One carbon pool by folate in an organism or community that the file does not name
Subsystem of SRR9205718.asm1 (Gibbons-Lab/2021_microbiome_course_data), a genome-scale metabolic model of an organism or community that the file does not name. It holds 3 reactions and 4 genes.
The model file names no subsystems; reactions are grouped by the subsystem or pathway that their identifiers have in BiGG, VMH, KEGG or MetaCyc, so a group may be only a fragment of its pathway.

1. Dihydrofolate reductase (NAD+) (DHFR2i), EC 1.5.1.3
   7,8-Dihydrofolate + H+ + Nicotinamide adenine dinucleotide - reduced => Nicotinamide adenine dinucleotide + 5,6,7,8-Tetrahydrofolate  (cytosol)
   Genes: k141_43_104

2. Glycine cleavage complex (GCCb), EC 2.1.2.10
   S Aminomethyldihydrolipoylprotein CH6NS2X + 5,6,7,8-Tetrahydrofolate => Dihydrolipolprotein H2S2X + 5,10-Methylenetetrahydrofolate + Ammonium  (cytosol)
   Genes: k141_68_99 or (k141_16_56 and k141_68_99)

3. FGFT_1
   N1-(5-Phospho-D-ribosyl)glycinamide + H2O + 5,10-Methenyltetrahydrofolate => N2-Formyl-N1-(5-phospho-D-ribosyl)glycinamide + 2 H+ + 5,6,7,8-Tetrahydrofolate  (cytosol)
   Genes: k141_93_120

Genes: k141_43_104, k141_93_120, k141_68_99, k141_16_56